A KEGG organism pathway
Organism: Plasmodium chabaudi (Eukaryotes > Protists > Alveolates > Apicomplexans)
Genes are placed on KEGG's reference pathway by orthology. The organism may not use every step.
Only part of this genome's gene assignments is listed here.

Reaction sequence 1:
1. Oxaloacetate + Acetyl-CoA => Citrate. Citrate + CoA <=> Acetyl-CoA + H2O + Oxaloacetate (R00351, EC 2.3.3.1). Catalysed by citrate synthase: PCHAS_0506800.
2. Citrate => Isocitrate. Citrate <=> cis-Aconitate + H2O (R01325, EC 4.2.1.3). Catalysed by aconitate hydratase: PCHAS_1359800. Then: Isocitrate <=> cis-Aconitate + H2O (R01900, EC 4.2.1.3). Catalysed by aconitate hydratase: PCHAS_1359800. Alternatively: Citrate <=> Isocitrate (R01324, EC 4.2.1.3). Catalysed by aconitate hydratase: PCHAS_1359800.
3. Isocitrate => 2-Oxoglutarate. Isocitrate + NADP+ <=> Oxalosuccinate + NADPH + H+ (R01899, EC 1.1.1.42). Catalysed by isocitrate dehydrogenase: PCHAS_1363200. Then: Oxalosuccinate <=> 2-Oxoglutarate + CO2 (R00268, EC 1.1.1.42). Catalysed by isocitrate dehydrogenase: PCHAS_1363200. Alternatively: Isocitrate + NADP+ <=> 2-Oxoglutarate + CO2 + NADPH + H+ (R00267, EC 1.1.1.42). Catalysed by isocitrate dehydrogenase: PCHAS_1363200.

Further reactions:
  Links 2-Oxoglutarate + L-Phenylalanine and L-Glutamate + Phenylpyruvate. L-Phenylalanine + 2-Oxoglutarate <=> Phenylpyruvate + L-Glutamate (R00694, EC 2.6.1.1). Catalysed by aspartate aminotransferase, mitochondrial: PCHAS_0304500.
  Links 2-Oxoglutarate + L-Tyrosine and L-Glutamate + 3-(4-Hydroxyphenyl)pyruvate. L-Tyrosine + 2-Oxoglutarate <=> 3-(4-Hydroxyphenyl)pyruvate + L-Glutamate (R00734, EC 2.6.1.1). Catalysed by aspartate aminotransferase, mitochondrial: PCHAS_0304500.
  2-Oxoglutarate => Succinyl-CoA. 2-Oxoglutarate + CoA + NAD+ <=> Succinyl-CoA + CO2 + NADH + H+ (R08549, EC 1.2.1.105). Catalysed by 2-oxoglutarate dehydrogenase E1 component: PCHAS_0719200; dihydrolipoyl dehydrogenase: PCHAS_0724000, PCHAS_1449100; 2-oxoglutarate dehydrogenase E2 component (dihydrolipoamide succinyltransferase): PCHAS_1420900.
  2-Oxoadipate => Glutaryl-CoA. 2-Oxoadipate + CoA + NAD+ <=> Glutaryl-CoA + CO2 + NADH + H+ (R01933, EC 1.2.1.-). Catalysed by dihydrolipoyl dehydrogenase: PCHAS_0724000, PCHAS_1449100; 2-oxoglutarate dehydrogenase E2 component (dihydrolipoamide succinyltransferase): PCHAS_1420900.
  Pyruvate => Acetyl-CoA. Pyruvate + CoA + NAD+ <=> Acetyl-CoA + CO2 + NADH + H+ (R00209, EC 1.2.1.104). Catalysed by pyruvate dehydrogenase E1 component subunit alpha: PCHAS_0920600; pyruvate dehydrogenase E1 component subunit beta: PCHAS_1313300; dihydrolipoyl dehydrogenase: PCHAS_0724000, PCHAS_1449100; pyruvate dehydrogenase E2 component (dihydrolipoyllysine-residue acetyltransferase): PCHAS_0505100.
  3-Methyl-2-oxobutanoic acid => 2-Methylpropanoyl-CoA. 3-Methyl-2-oxobutanoic acid + CoA + NAD+ <=> 2-Methylpropanoyl-CoA + CO2 + NADH + H+ (R01210, EC 1.2.1.25). Catalysed by 2-oxoisovalerate dehydrogenase E1 component subunit alpha: PCHAS_1413000; 2-oxoisovalerate dehydrogenase E1 component subunit beta: PCHAS_1103900; dihydrolipoyl dehydrogenase: PCHAS_0724000, PCHAS_1449100; 2-oxoisovalerate dehydrogenase E2 component (dihydrolipoyl transacylase): PCHAS_0403200.
  (S)-3-Methyl-2-oxopentanoic acid => (S)-2-Methylbutanoyl-CoA. (S)-3-Methyl-2-oxopentanoic acid + CoA + NAD+ <=> (S)-2-Methylbutanoyl-CoA + CO2 + NADH + H+ (R03171, EC 1.2.1.25). Catalysed by 2-oxoisovalerate dehydrogenase E1 component subunit alpha: PCHAS_1413000; 2-oxoisovalerate dehydrogenase E1 component subunit beta: PCHAS_1103900; dihydrolipoyl dehydrogenase: PCHAS_0724000, PCHAS_1449100; 2-oxoisovalerate dehydrogenase E2 component (dihydrolipoyl transacylase): PCHAS_0403200.
  Oxaloacetate <=> L-Aspartate. L-Aspartate + 2-Oxoglutarate <=> Oxaloacetate + L-Glutamate (R00355, EC 2.6.1.1). Catalysed by aspartate aminotransferase, mitochondrial: PCHAS_0304500.
  4-Methyl-2-oxopentanoate => 3-Methylbutanoyl-CoA. 4-Methyl-2-oxopentanoate + CoA + NAD+ <=> 3-Methylbutanoyl-CoA + CO2 + NADH + H+ (R01651, EC 1.2.1.25). Catalysed by 2-oxoisovalerate dehydrogenase E1 component subunit alpha: PCHAS_1413000; 2-oxoisovalerate dehydrogenase E1 component subunit beta: PCHAS_1103900; dihydrolipoyl dehydrogenase: PCHAS_0724000, PCHAS_1449100; 2-oxoisovalerate dehydrogenase E2 component (dihydrolipoyl transacylase): PCHAS_0403200.

The pathway described above: 2-Oxocarboxylic acid metabolism - Plasmodium chabaudi
KEGG pathway pcb01210
Class: Pathway map

2-Oxocarboxylic acids, also called 2-oxo acids and alpha-keto acids, are the most elementary set of metabolites that includes pyruvate (2-oxopropanoate), 2-oxobutanoate, oxaloacetate (2-oxosuccinate) and 2-oxoglutarate. This diagram illustrates the architecture of chain extension and modification reaction modules for 2-oxocarboxylic acids. The chain extension module RM001 is a tricarboxylic pathway where acetyl-CoA derived carbon is used to extend the chain length by one. The chain modification modules RM002 (including RM032) and RM033, together with a reductive amination step (RC00006 or RC00036), generate basic and branched-chain amino acids, respectively. The modification module RM030 is used in the biosynthesis of glucosinolates, a class of plant secondary metabolites, for conversion to oxime followed by addition of thio-glucose moiety. Furthermore, the chain extension from 2-oxoadipate to 2-oxosuberate is followed by coenzyme B biosynthesis in methonogenic archaea.

Modules complete in this genome:
  Citrate cycle, first carbon oxidation, oxaloacetate => 2-oxoglutarate (M00010)
  Pyruvate oxidation, pyruvate => acetyl-CoA (M00307)
